Pathway: Mismatch repair - Helicobacter pylori 52
KEGG pathway hpz03430
Organism: Helicobacter pylori 52 (Prokaryotes > Bacteria > Campylobacterota > Helicobacter)
Genes are placed on KEGG's reference pathway by orthology. The organism may not use every step.
Class: Genetic Information Processing > Replication and repair

[Genes]
- ligA (HPKB_0729): NAD-dependent DNA ligase LigA [K01972; EC 6.5.1.2]
- HPKB_0837: DNA polymerase III subunit beta [K02338; EC 2.7.7.7]
- HPKB_1182: DNA polymerase III holoenzyme delta subunit [K02340; EC 2.7.7.7]
- holB (HPKB_1167): DNA polymerase III subunit delta' [K02341; EC 2.7.7.7]
- HPKB_1452: DNA polymerase III subunit epsilon [K02342; EC 2.7.7.7]
- dnaX (HPKB_0632): DNA polymerase III subunits gamma and tau [K02343; EC 2.7.7.7]
- ssb (HPKB_1180): single-strand DNA-binding protein [K03111]
- xseA (HPKB_0269): exodeoxyribonuclease VII large subunit [K03601; EC 3.1.11.6]
- HPKB_1386: hypothetical protein [K03602; EC 3.1.11.6]
- HPKB_0879: ATP-dependent DNA helicase [K03657; EC 5.6.2.4]
- HPKB_1382: DNA helicase II [K03657; EC 5.6.2.4]
- HPKB_0721: DNA mismatch repair protein MutS2 [K07456]
- recJ (HPKB_0351): single-stranded-DNA-specific exonuclease [K07462; EC 3.1.-.-]
